AGORA2 Enterococcus faecium EnGen0316: Nucleotide sugar metabolism
Organism: Enterococcus faecium EnGen0316
4 reactions and 8 genes.

reaction | equation | compartment | EC | gene rule | PMID
Glucose-1-Phosphate Thymidylyltransferase | dTTP + D-Glucose 1-phosphate + H+ → dTDP-glucose(2-) + Diphosphate | cytosol | 2.7.7.24 | UKG_RS08145 or rfbA [WP_002286449.1] | -
DTDPglucose 4, 6-Dehydratase | dTDP-glucose(2-) → dTDP-4-dehydro-6-deoxy-alpha-D-glucose(2-) + H2O | cytosol | 4.2.1.46 | UKG_RS08155 or WP_002294532.1 | -
ADP:D-ribose-5-phosphate adenylyltransferase | ADP + H+ + alpha-D-Ribose 5-phosphate ⇌ ADPribose + phosphate | cytosol | - | UKG_RS08230 or WP_002298530.1 | -
ATP:D-ribose-5-phosphate 1-phosphotransferase | ATP + alpha-D-Ribose 5-phosphate ⇌ ADP + H+ + D-Ribose 1,5-bisphosphate | cytosol | - | E6A31_RS10500 [WP_002289675.1] or UKG_RS12545 | -

Genes: UKG_RS08145, rfbA, UKG_RS08230, WP_002298530.1, E6A31_RS10500, UKG_RS12545, UKG_RS08155, WP_002294532.1